lb-wt_exponential_phaseContext_Model (extrevaro/e-merlin): Reactions with no subsystem
Organism: Pseudomonas putida KT2440
11 reactions and 16 genes.

1. Catalase  periplasm
   2 Hydrogen peroxide => 2 H2O + O2  (periplasm)
   Genes: PP_0481 or PP_2887

2. Dihydromonapterin reductase
   Dihydromonapterin + H+ + NADH => NAD+ + Tetrahydromonapterin  (cytosol)
   Genes: PP_2432

3. L Aminoacid acyltransferase
   Acetyl-CoA + Methionine sulfoximine => CoA + H+ + N Acetylmethionine sulfoximine  (cytosol)
   Genes: PP_4846

4. L Phosphinothricin N acyltransferase
   Acetyl-CoA + L Phosphinothricin => CoA + H+ + N Acetylphosphinothricin  (cytosol)
   Genes: PP_1924

5. Phosphoadenylyl selenate reductase  thioredoxin
   3'-Phosphoadenylylselenate + Reduced thioredoxin => 2 H+ + Adenosine 3',5'-bisphosphate + Selenite + Oxidized thioredoxin  (cytosol)
   Genes: (PP_0510 and PP_2328) or (PP_2328 and PP_5069) or (PP_2328 and PP_5215)

6. Alcohol dehydrogenase  forward rxn  ethanol   acetaldehyde
   Ethanol + Pyrroloquinoline-quinone => Acetaldehyde + Reduced pyrroloquinoline-quinone  (periplasm)
   Genes: PP_2674

7. DsbC:glutathione thiotransferase
   Protein disulfide isomerase II (oxidized) + 2 Reduced glutathione => Protein disulfide isomerase II (reduced) + Oxidized glutathione  (periplasm)
   Genes: PP_1469

8. DsbD reductase
   Fused thiol:disulfide interchange protein (oxidized) + Reduced thioredoxin => Fused thiol:disulfide interchange protein (reduced) + Oxidized thioredoxin  (cytosol)
   Genes: (PP_0510 and PP_0561) or (PP_0510 and PP_4235) or (PP_0561 and PP_5069) or (PP_0561 and PP_5215) or (PP_4235 and PP_5069) or (PP_4235 and PP_5215)

9. DsbG:glutathione thiotransferase
   Periplasmic disulfide isomerase/thiol-disulphide oxidase (oxidized) + 2 Reduced glutathione => Periplasmic disulfide isomerase/thiol-disulphide oxidase (reduced) + Oxidized glutathione  (periplasm)
   Genes: PP_4237

10. Glutaredoxin reductase, EC 1.8.4.2
   Glutaredoxin (oxidized) + 2 Reduced glutathione => Glutaredoxin (reduced) + Oxidized glutathione  (cytosol)
   Genes: PP_2958 or PP_5054

11. Phosphoadenylyl selenate reductase  glutaredoxin
   3'-Phosphoadenylylselenate + Glutaredoxin (reduced) => 2 H+ + Glutaredoxin (oxidized) + Adenosine 3',5'-bisphosphate + Selenite  (cytosol)
   Genes: (PP_2328 and PP_2958) or (PP_2328 and PP_5054)